Aflatoxin biosynthesis in Clostridium tetani (strain Massachusetts / E88)
Subsystem of Path2Models BMID000000140941, a genome-scale metabolic model of Clostridium tetani (strain Massachusetts / E88). It holds 1 reaction and 3 genes.
The model assigns no subsystems; reactions are grouped by the KEGG pathway of their KEGG reaction, so a group may be only a fragment of its pathway. Arrows are two-way because the pipeline did not curate directions.

1. Acetyl-CoA:carbon-dioxide ligase (ADP-forming) (MNXR358_i), EC 6.4.1.2
   H(+) + malonyl-CoA(5-) + ADP + phosphate <-> acetyl-CoA(4-) + ATP + bicarbonate  (intracellular)
   Genes: accB [CTC00132] or CTC_RS00530 [CTC00134] or CTC_RS00535 [CTC00135]
   KEGG R00742

Genes: accB, CTC_RS00530, CTC_RS00535